One subsystem of AGORA2 Escherichia coli FVEC1302, a genome-scale metabolic model of Escherichia coli FVEC1302, version 2.01: 26 reactions and 41 genes.

1. aconitase (half-reaction A, Citrate hydro-lyase), EC 4.2.1.3
   Citrate <=> cis-Aconitate + H2O  (cytosol)
   Genes: ECFG_RS21720 or (ECFG_RS14635 and ECFG_RS14635)

2. aconitase (half-reaction B, Isocitrate hydro-lyase), EC 4.2.1.3
   cis-Aconitate + H2O <=> Isocitrate  (cytosol)
   Genes: ECFG_RS21720 or (ECFG_RS14635 and ECFG_RS14635)

3. isocitrate dehydrogenase NAD irreversible
   Isocitrate + NAD+ => 2-Oxoglutarate + CO2 + NADH  (cytosol)

4. 2-oxoglutarate dehydrogenase, EC 1.2.4.2
   2-Oxoglutarate + H+ + Thiamine diphosphate => 3-Carboxy-1-hydroxypropyl-ThPP + CO2  (cytosol)
   Genes: 656379.3.1499_11.peg or 656379.3.1500_12.peg or 656379.3.358_13.peg

5. 3-Carboxy-1-hydroxypropyl-ThPP:lipoamide, EC 1.2.4.2
   3-Carboxy-1-hydroxypropyl-ThPP + lipoamide <=> S-Succinyldihydrolipoamide + Thiamine diphosphate  (cytosol)
   Genes: 656379.3.1499_11.peg or 656379.3.1500_12.peg or 656379.3.358_13.peg

6. Isocitrate Dehydrogenase (NADP), EC 1.1.1.42
   Isocitrate + NADP+ => 2-Oxoglutarate + CO2 + NADPH  (cytosol)
   Genes: 656379.3.1308_7.peg or 656379.3.3239_7.peg

7. Isocitrate lyase, EC 4.1.3.1
   Isocitrate => glyoxylate + Succinate  (cytosol)
   Genes: 656379.3.4_41.peg

8. succinate dehydrogenase
   FAD + Succinate => FADH2 + Fumarate  (cytosol)

9. fumarate reductase, EC 1.3.99.1
   Fumarate + Menaquinol 8 => Menaquinone 8 + Succinate  (cytosol)
   Genes: 656379.3.529_26.peg or 656379.3.530_24.peg or 656379.3.531_24.peg

10. Malate dehydrogenase (menaquinone 8 as acceptor), EC 1.1.5.4
   L-malate + Menaquinone 8 => Menaquinol 8 + Oxaloacetate  (cytosol)
   Genes: 656379.3.2746_40.peg

11. Malate Dehydrogenase, EC 1.1.1.299, 1.1.1.37
   L-malate + NAD+ <=> H+ + NADH + Oxaloacetate  (cytosol)
   Genes: 656379.3.1637_38.peg or 656379.3.3976_38.peg

12. ITP oxaloacetate carboxy lyase adding ITP phosphoenolpyruvate forming, irreversible
   ITP(3-) + Oxaloacetate => CO2 + IDP(3-) + Phosphoenolpyruvate  (cytosol)
   Genes: ECFG_RS02065 or WP_000050153.1

13. Oxaloacetate synthase, reversible, EC 2.3.3.1, 2.3.3.3, 4.1.3.7
   Citrate + CoA + H+ <=> Acetyl-CoA + H2O + Oxaloacetate  (cytosol)
   Genes: 656379.3.1494.peg

14. phosphoenolpyruvate carboxykinase, EC 4.1.1.49
   ATP + Oxaloacetate => ADP + CO2 + Phosphoenolpyruvate  (cytosol)
   Genes: ECFG_RS03460

15. succinate dehydrogenase (irreversible) (menaquinone8)
   Menaquinone 8 + Succinate => Fumarate + Menaquinol 8  (cytosol)
   Genes: 656379.3.1495_29.peg or 656379.3.1496_33.peg

16. fumarate reductase, EC 1.3.99.1
   2-Demethylmenaquinol 8 + Fumarate => 2-Demethylmenaquinone 8 + Succinate  (cytosol)
   Genes: 656379.3.529_26.peg or 656379.3.530_24.peg or 656379.3.531_24.peg

17. succinate dehydrogenase (irreversible), EC 1.3.5.2
   Ubiquinone-8 + Succinate => Fumarate + Ubiquinol-8  (cytosol)
   Genes: 656379.3.1495_29.peg or 656379.3.1496_33.peg

18. fumarate reductase, EC 1.3.99.1
   Fumarate + Ubiquinol-8 => Ubiquinone-8 + Succinate  (cytosol)

19. succinyl-CoA synthetase (ADP-forming), EC 6.2.1.5
   ATP + CoA + Succinate <=> ADP + phosphate + Succinyl-CoA  (cytosol)
   Genes: 656379.3.1501_21.peg or 656379.3.1502_20.peg

20. succinyl-CoA:enzyme N6-(dihydrolipoyl)lysine S-succinyltransferase, irreversible
   dihydrolipoamide + Succinyl-CoA => S-Succinyldihydrolipoamide + CoA  (cytosol)
   Genes: 656379.3.1499_11.peg or 656379.3.1500_12.peg or 656379.3.358_13.peg

21. Fumarase, EC 4.2.1.2
   Fumarate + H2O <=> L-malate  (cytosol)
   Genes: 656379.3.1510_37.peg or 656379.3.2079_36.peg or 656379.3.2080_34.peg or 656379.3.495_35.peg or 656379.3.514_36.peg

22. (S)-Malate:FAD oxidoreductase, irreversible
   FAD + L-malate => FADH2 + Oxaloacetate  (cytosol)
   Genes: WP_000758076.1 or ECFG_RS10095

23. Malate dehydrogenase (ubiquinone 8 as acceptor), EC 1.1.5.4
   L-malate + Ubiquinone-8 => Oxaloacetate + Ubiquinol-8  (cytosol)
   Genes: 656379.3.2746_40.peg

24. malic enzyme (NAD), EC 1.1.1.38
   L-malate + NAD+ => CO2 + NADH + Pyruvate  (cytosol)
   Genes: ECFG_RS13930 or WP_000433464.1

25. Citrate Lyase, EC 4.1.3.6
   Citrate => Acetate + Oxaloacetate  (cytosol)
   Genes: ECFG_RS18545 or ECFG_RS18550 or ECFG_RS18540

26. succinate dehyrdogenase, EC 1.3.99.1
   FADH2 + Ubiquinone-8 <=> FAD + Ubiquinol-8  (cytosol)
   Genes: ((WP_000775539.1 or ECFG_RS23690 or ECFG_RS18085) and (ECFG_RS23695 or ECFG_RS18080)) or ECFG_RS18095 or ECFG_RS18090

Subsystem: Citric acid cycle